SRR9274794.asm1 (Gibbons-Lab/2021_microbiome_course_data): Valine, leucine and isoleucine degradation
Organism: an organism or community that the file does not name
6 reactions and 4 genes.
The model file names no subsystems; reactions are grouped by the subsystem or pathway that their identifiers have in BiGG, VMH, KEGG or MetaCyc, so a group may be only a fragment of its pathway.

reaction | equation | compartment | EC | gene rule | PMID
3-hydroxyacyl-CoA dehydratase (3-hydroxyisobutyryl-CoA) (mitochondria) | 2-Methylprop-2-enoyl-CoA + H2O → (S)-3-Hydroxyisobutyryl-CoA | cytosol | 4.2.1.17 | - | -
Methylcrotonoyl-CoA carboxylase | 3-Methylbut-2-enoyl-CoA + ATP + Bicarbonate → 3-Methylglutaconyl-CoA + ADP + H+ + Phosphate | cytosol | 6.4.1.4 | k141_33_9 or (k141_33_10 and k141_33_9) | -
Methylglutaconyl-CoA hydratase | 3-Methylglutaconyl-CoA + H2O ⇌ Hydroxymethylglutaryl CoA | cytosol | 4.2.1.18 | - | -
2-oxoisovalerate dehydrogenase (acylating; 4-methyl-2-oxopentaoate) | 4-Methyl-2-oxopentanoate + CoA + NAD+ ⇌ CO2 + Isovaleryl-CoA + NADH | cytosol | 1.2.1.25 | k141_1_25 or k141_76_31 | -
2-oxoisovalerate dehydrogenase (acylating; 3-methyl-2-oxobutanoate) | 3-Methyl-2-oxobutanoate + CoA + NAD+ → CO2 + Isobutyryl-CoA + NADH | cytosol | 1.2.1.25 | k141_1_25 or k141_76_31 | -
2-oxoisovalerate dehydrogenase (acylating; 3-methyl-2-oxopentanoate) | (S)-3-Methyl-2-oxopentanoate + CoA + NAD+ → 2-Methylbutanoyl-CoA + CO2 + NADH | cytosol | 1.2.1.25 | k141_1_25 or k141_76_31 | -

Genes: k141_33_9, k141_33_10, k141_1_25, k141_76_31